linoleate biosynthesis II (animals) in an organism or community that the file does not name
Subsystem of Oscillatoria-nigro-viridis (paromita98/RECONSTRUCTION-OF-GENOME-SCALE-METABOLIC-MODEL), a genome-scale metabolic model of an organism or community that the file does not name. It holds 33 reactions.

reaction | equation | compartment | EC | gene rule | PMID
rxn00873_c0: Butanoate:CoA ligase (AMP-forming) | ATP + CoA + Butyrate → PPi + H+ + AMP + Butyryl-CoA | cytosol | 6.2.1.3 | - | -
rxn00947_c0: Palmitate:CoA ligase (AMP-forming) | ATP + CoA + Palmitate → PPi + H+ + AMP + Palmitoyl-CoA | cytosol | 6.2.1.3 | - | -
rxn05247_c0: FACOAL140(ISO) | ATP + CoA + fa1 → PPi + AMP + fa1coa | cytosol | 6.2.1.3 | - | -
rxn05248_c0: FACOAL150(anteiso) | ATP + CoA + fa4 → PPi + AMP + fa4coa | cytosol | 6.2.1.3 | - | -
rxn05249_c0: FACOAL150(ISO) | ATP + CoA + fa3 → PPi + AMP + fa3coa | cytosol | 6.2.1.3 | - | -
rxn05250_c0: FACOAL160(ISO) | ATP + CoA + fa6 → PPi + AMP + fa6coa | cytosol | 6.2.1.3 | - | -
rxn05251_c0: FACOAL170(anteiso) | ATP + CoA + fa12 → PPi + AMP + fa12coa | cytosol | 6.2.1.3 | - | -
rxn05252_c0: FACOAL170(ISO) | ATP + CoA + fa11 → PPi + AMP + fa11coa | cytosol | 6.2.1.3 | - | -
rxn05736_c0: acyl-coenzyme A ligase | ATP + CoA + Myristic acid → PPi + H+ + AMP + Myristoyl-CoA | cytosol | 6.2.1.3 | - | -
rxn08448_c0: fatty-acid-CoA ligase (decanoate transport via vectoral Co-A coupling) | ATP [cytosol] + CoA [cytosol] + H+ [extracellular space] + Decanoate [extracellular space] → PPi [cytosol] + 2 H+ [cytosol] + AMP [cytosol] + Decanoyl-CoA [cytosol] | several | 6.2.1.3 | - | -
rxn08449_c0: fatty-acid-CoA ligase (dodecanoate transport via vectoral Co-A coupling) | ATP [cytosol] + CoA [cytosol] + H+ [extracellular space] + ddca [extracellular space] → PPi [cytosol] + 2 H+ [cytosol] + AMP [cytosol] + Lauroyl-CoA [cytosol] | several | 6.2.1.3 | - | -
rxn08450_c0: fatty-acid-CoA ligase (tetradecanoate transport via vectoral Co-A coupling) | ATP [cytosol] + CoA [cytosol] + H+ [extracellular space] + Myristic acid [extracellular space] → PPi [cytosol] + 2 H+ [cytosol] + AMP [cytosol] + Myristoyl-CoA [cytosol] | several | 6.2.1.3 | - | -
rxn08451_c0: fatty-acid-CoA ligase (tetradecenoate transport via vectoral Co-A coupling) | ATP [cytosol] + CoA [cytosol] + H+ [extracellular space] + tetradecenoate [extracellular space] → PPi [cytosol] + H+ [cytosol] + AMP [cytosol] + Tetradecenoyl-CoA [cytosol] | several | 6.2.1.3 | - | -
rxn08452_c0: fatty-acid-CoA ligase (hexadecanoate transport via vectoral Co-A coupling) | ATP [cytosol] + CoA [cytosol] + H+ [extracellular space] + Palmitate [extracellular space] → PPi [cytosol] + 2 H+ [cytosol] + AMP [cytosol] + Palmitoyl-CoA [cytosol] | several | 6.2.1.3 | - | -
rxn08453_c0: fatty-acid-CoA ligase (hexadecenoate transport via vectoral Co-A coupling) | ATP [cytosol] + CoA [cytosol] + H+ [extracellular space] + hexadecenoate [extracellular space] → PPi [cytosol] + H+ [cytosol] + AMP [cytosol] + Hexadecenoyl-CoA [cytosol] | several | 6.2.1.3 | - | -
rxn08454_c0: fatty-acid-CoA ligase (octadecanoate transport via vectoral Co-A coupling) | ATP [cytosol] + CoA [cytosol] + H+ [extracellular space] + ocdca [extracellular space] → PPi [cytosol] + 2 H+ [cytosol] + AMP [cytosol] + strcoa [cytosol] | several | 6.2.1.3 | - | -
rxn08455_c0: fatty-acid-CoA ligase (octadecenoate transport via vectoral Co-A coupling) | ATP [cytosol] + CoA [cytosol] + H+ [extracellular space] + octadecenoate [extracellular space] → PPi [cytosol] + H+ [cytosol] + AMP [cytosol] + Octadecenoyl-CoA [cytosol] | several | 6.2.1.3 | - | -
rxn08456_c0: fatty-acid-CoA ligase (hexanoate transport via vectoral Co-A coupling) | ATP [cytosol] + CoA [cytosol] + H+ [extracellular space] + Hexanoate [extracellular space] → PPi [cytosol] + 2 H+ [cytosol] + AMP [cytosol] + Hexanoyl-CoA [cytosol] | several | 6.2.1.3 | - | -
rxn08457_c0: fatty-acid-CoA ligase (octanoate transport via vectoral Co-A coupling) | ATP [cytosol] + CoA [cytosol] + H+ [extracellular space] + octanoate [extracellular space] → PPi [cytosol] + 2 H+ [cytosol] + AMP [cytosol] + Octanoyl-CoA [cytosol] | several | 6.2.1.3 | - | -
rxn09444_c0: octanoyl-CoA ligase | ATP + CoA + octanoate → PPi + H+ + AMP + Octanoyl-CoA | cytosol | 6.2.1.3 | - | -
rxn09447_c0: fatty-acid--CoA ligase (octadecynoate) | ATP + CoA + octadecynoate → PPi + AMP + Octadecynoyl-CoA | cytosol | 6.2.1.3 | - | -
rxn09449_c0: acyl-coenzyme A ligase | ATP + CoA + ocdca → PPi + H+ + AMP + strcoa | cytosol | 6.2.1.3 | - | -
rxn09452_c0: acyl-coenzyme A ligase | ATP + CoA + ddca → PPi + H+ + AMP + Lauroyl-CoA | cytosol | 6.2.1.3 | - | -
rxn09453_c0: fatty-acid--CoA ligase (decanoate), peroxisomal | ATP + CoA + Decanoate → PPi + H+ + AMP + Decanoyl-CoA | cytosol | 6.2.1.3 | - | -
rxn10019_c0: fatty-acid--CoA ligase (Iso-C16:1) | ATP + CoA + Fatty acid (Iso-C16:1) ⇌ PPi + H+ + AMP + Iso-C16:1 CoA | cytosol | 6.2.1.3 | - | -
rxn10020_c0: fatty-acid--CoA ligase (anteiso-C17:1) | ATP + CoA + Fatty acid (Anteiso-C17:1) ⇌ PPi + H+ + AMP + Anteiso-C17:1 CoA | cytosol | 6.2.1.3 | - | -
rxn10021_c0: fatty-acid--CoA ligase (Iso-C17:1) | ATP + CoA + Fatty acid (Iso-C17:1) ⇌ PPi + H+ + AMP + Iso-C17:1 CoA | cytosol | 6.2.1.3 | - | -
rxn10404_c0: fatty-acid--CoA ligase (Iso-C14:0) | ATP + CoA + fa1 → PPi + AMP + Iso-C14:0 CoA | cytosol | 6.2.1.3 | - | -
rxn10405_c0: fatty-acid--CoA ligase (anteiso-C15:0) | ATP + CoA + fa4 → PPi + AMP + Anteiso-C15:0 CoA | cytosol | 6.2.1.3 | - | -
rxn10406_c0: fatty-acid--CoA ligase (Iso-C15:0) | ATP + CoA + fa3 → PPi + AMP + Iso-C15:0 CoA | cytosol | 6.2.1.3 | - | -
rxn10407_c0: fatty-acid--CoA ligase (Iso-C16:0) | ATP + CoA + fa6 → PPi + AMP + Iso-C16:0 CoA | cytosol | 6.2.1.3 | - | -
rxn10409_c0: fatty-acid--CoA ligase (Iso-C17:0) | ATP + CoA + fa11 → PPi + AMP + Iso-C17:0 CoA | cytosol | 6.2.1.3 | - | -
rxn12282_c0: acyl coa transferase (c18:1(c9)) | ATP + CoA + Oleate → PPi + H+ + AMP + cis-octadec-9-enoyl-coa | cytosol | 6.2.1.3 | - | -